bile acids 3-O-epimerization in an organism or community that the file does not name
Subsystem of Caccovivens_sp930990975_corn_gapFilled_adapted (ParkinsonLab/Chicken_microbiome), a genome-scale metabolic model of an organism or community that the file does not name. It holds 4 reactions and 1 gene.
The model file names no subsystems; reactions are grouped by the subsystem or pathway that their identifiers have in BiGG, VMH, KEGG or MetaCyc, so a group may be only a fragment of its pathway.

reaction | equation | compartment | EC | gene rule | PMID
3beta-hydroxysteroid dehydrogenase | H+ + NADH + (5beta,7alpha,12alpha)-7,12-dihydroxy-3-oxocholan-24-oate <-> NAD + (3beta,5beta,7alpha,12alpha)-3,7,12-trihydroxycholan-24-oate | cytosol | 1.1.1.391 | k141_30_12896_12036 | -
3beta-hydroxycholanate 3-dehydrogenase (NAD+) forming isoLCA | NAD + Isolithocholate <-> H+ + NADH + 3-Oxo-5beta-cholanate | cytosol | 1.1.1.391 | k141_30_12896_12036 | -
3beta-hydroxycholanate 3-dehydrogenase (NAD+) forming isoDCA | NAD + 3beta,12alpha-dihydroxy-5beta-cholan-24-oate <-> H+ + NADH + (5beta,12alpha)-12-hydroxy-3-oxocholan-24-oate | cytosol | 1.1.1.391 | k141_30_12896_12036 | -
3-beta hydroxysteroid dehydrogenase, NAD+ dependent | H+ [cytosol] + NADH [cytosol] + (5beta,7alpha,12alpha)-7,12-dihydroxy-3-oxocholan-24-oate [extracellular space] <-> NAD [cytosol] + (3beta,5beta,7alpha,12alpha)-3,7,12-trihydroxycholan-24-oate [extracellular space] | several | 1.1.1.391 | k141_30_12896_12036 | -